Cardiolipin Biosynthesis CL(18:1(9Z)/16:1(9Z)/18:2(9Z,11Z)/18:2(9Z,11Z)) (SMP0652170)

Organism: Rattus norvegicus
Category: Metabolite Pathway / Metabolic
Propagated by homology from SMP0214288

Description:
Cardiolipin (CL) is an important component of the inner mitochondrial membrane where it constitutes about 20% of the total lipid composition. It is essential for the optimal function of numerous enzymes that are involved in mitochondrial energy metabolism (Wikipedia). Cardiolipin biosynthesis occurs mainly in the mitochondria, but there also exists an alternative synthesis route for CDP-diacylglycerol that takes place in the endoplasmic reticulum. This second route may supplement this pathway. All membrane-localized enzymes are coloured dark green in the image. First, dihydroxyacetone phosphate (or glycerone phosphate) from glycolysis is used by the cytosolic enzyme glycerol-3-phosphate dehydrogenase [NAD(+)] to synthesize sn-glycerol 3-phosphate. Second, the mitochondrial outer membrane enzyme glycerol-3-phosphate acyltransferase esterifies an acyl-group to the sn-1 position of sn-glycerol 3-phosphate to form 1-acyl-sn-glycerol 3-phosphate (lysophosphatidic acid or LPA). Third, the enzyme 1-acyl-sn-glycerol-3-phosphate acyltransferase converts LPA into phosphatidic acid (PA or 1,2-diacyl-sn-glycerol 3-phosphate) by esterifying an acyl-group to the sn-2 position of the glycerol backbone. PA is then transferred to the inner mitochondrial membrane to continue cardiolipin synthesis. Fourth, magnesium-dependent phosphatidate cytidylyltransferase catalyzes the conversion of PA into CDP-diacylglycerol. Fifth, CDP-diacylglycerol--glycerol-3-phosphate 3-phosphatidyltransferase synthesizes phosphatidylglycerophosphate (PGP). Sixth, phosphatidylglycerophosphatase and protein-tyrosine phosphatase dephosphorylates PGP to form phosphatidylglycerol (PG). Last, cardiolipin synthase catalyzes the synthesis of cardiolipin by transferring a phosphatidyl group from a second CDP-diacylglycerol to PG. It requires a divalent metal cation cofactor.

References:
PMID 15057822, PMID 22673903, PMID 15489334, PMID 15632090